Lactobacillus tucceti DSM 20183 (Tjmoutinho/Lactobacillus): Pyrimidine metabolism
Organism: Companilactobacillus tucceti
44 reactions and 33 genes.
The model file names no subsystems; reactions are grouped by the subsystem or pathway that their identifiers have in BiGG, VMH, KEGG or MetaCyc, so a group may be only a fragment of its pathway.

1. ATP:CMP phosphotransferase (rxn00364_c), EC 2.7.4.14, 2.7.4.25
   ATP + CMP + H+ <-> ADP + CDP  (cytosol)
   Genes: 1423811_._3_._peg_._980

2. 2'-Deoxycytidine diphosphate:oxidized-thioredoxin 2'-oxidoreductase (rxn06076_c), EC 1.17.4.1
   CDP + trdrd -> H2O + dCDP + trdox  (cytosol)
   Genes: 1423811_._3_._peg_._834 and 1423811_._3_._peg_._835 and 1423811_._3_._peg_._836

3. ATP:dCMP phosphotransferase (rxn01219_c), EC 2.7.4.14, 2.7.4.25
   ATP + H+ + dCMP <-> ADP + dCDP  (cytosol)
   Genes: 1423811_._3_._peg_._980

4. dCTP:cytidine 5'-phosphotransferase (rxn01705_c), EC 2.7.1.48
   dCTP + Cytidine <-> CMP + H+ + dCDP  (cytosol)
   Genes: 1423811_._3_._peg_._2135

5. dCTP:uridine 5'-phosphotransferase (rxn01674_c), EC 2.7.1.48
   Uridine + dCTP <-> H+ + UMP + dCDP  (cytosol)
   Genes: 1423811_._3_._peg_._2135

6. dATP:uridine 5'-phosphotransferase (rxn01129_c), EC 2.7.1.48
   dATP + Uridine <-> H+ + UMP + dADP  (cytosol)
   Genes: 1423811_._3_._peg_._2135

7. dTTP:uridine 5'-phosphotransferase (rxn01516_c), EC 2.7.1.48
   Uridine + TTP <-> H+ + UMP + dTDP  (cytosol)
   Genes: 1423811_._3_._peg_._2135

8. UTP:uridine 5'-phosphotransferase (rxn00712_c), EC 2.7.1.48
   UTP + Uridine <-> UDP + H+ + UMP  (cytosol)
   Genes: 1423811_._3_._peg_._2135

9. dGTP:uridine 5'-phosphotransferase (rxn01370_c), EC 2.7.1.48
   dGTP + Uridine <-> H+ + UMP + dGDP  (cytosol)
   Genes: 1423811_._3_._peg_._2135

10. GTP:uridine 5'-phosphotransferase (rxn00713_c), EC 2.7.1.48
   GTP + Uridine <-> GDP + H+ + UMP  (cytosol)
   Genes: 1423811_._3_._peg_._2135

11. ATP:UMP phosphotransferase (rxn00119_c), EC 2.7.4.14, 2.7.4.22, 2.7.4.4
   ATP + H+ + UMP <-> ADP + UDP  (cytosol)
   Genes: 1423811_._3_._peg_._645 or 1423811_._3_._peg_._86

12. ATP:uridine 5'-phosphotransferase (rxn00709_c), EC 2.7.1.48
   ATP + Uridine <-> ADP + H+ + UMP  (cytosol)
   Genes: 1423811_._3_._peg_._2135

13. dUTP:uridine 5'-phosphotransferase (rxn01679_c), EC 2.7.1.48
   Uridine + dUTP <-> H+ + UMP + dUDP  (cytosol)
   Genes: 1423811_._3_._peg_._2135

14. ITP:uridine 5'-phosphotransferase (rxn00715_c), EC 2.7.1.48
   ITP + Uridine <-> H+ + IDP + UMP  (cytosol)
   Genes: 1423811_._3_._peg_._2135

15. ITP:cytidine 5'-phosphotransferase (rxn00707_c), EC 2.7.1.48
   ITP + Cytidine <-> CMP + H+ + IDP  (cytosol)
   Genes: 1423811_._3_._peg_._980 or 1423811_._3_._peg_._2135

16. dUTP:cytidine 5'-phosphotransferase (rxn01706_c), EC 2.7.1.48
   dUTP + Cytidine <-> CMP + H+ + dUDP  (cytosol)
   Genes: 1423811_._3_._peg_._2135

17. ATP:dUMP phosphotransferase (rxn01517_c), EC 2.7.4.4, 2.7.4.9
   ATP + H+ + dUMP <-> ADP + dUDP  (cytosol)
   Genes: 1423811_._3_._peg_._86

18. dGTP:cytidine 5'-phosphotransferase (rxn01510_c), EC 2.7.1.48
   dGTP + Cytidine <-> CMP + H+ + dGDP  (cytosol)
   Genes: 1423811_._3_._peg_._2135

19. dTTP:cytidine 5'-phosphotransferase (rxn01515_c), EC 2.7.1.48
   TTP + Cytidine <-> CMP + H+ + dTDP  (cytosol)
   Genes: 1423811_._3_._peg_._2135

20. ATP:dTMP phosphotransferase (rxn01513_c), EC 2.7.4.12, 2.7.4.13, 2.7.4.9
   ATP + H+ + dTMP <-> ADP + dTDP  (cytosol)
   Genes: 1423811_._3_._peg_._446

21. dATP:cytidine 5'-phosphotransferase (rxn01128_c), EC 2.7.1.48
   dATP + Cytidine <-> CMP + H+ + dADP  (cytosol)
   Genes: 1423811_._3_._peg_._2135

22. NADPH:oxidized-thioredoxin oxidoreductase (rxn05289_c), EC 1.6.4.5, 1.8.1.9
   NADPH + H+ + trdox <-> NADP + trdrd  (cytosol)
   Genes: 1423811_._3_._peg_._1172 or 1423811_._3_._peg_._1455 or 1423811_._3_._peg_._1518

23. 2'-Deoxyuridine 5'-triphosphate:oxydized-thioredoxin 2'-oxidoreductase (rxn05235_c), EC 1.17.4.2
   CTP + trdrd -> H2O + dCTP + trdox  (cytosol)
   Genes: 1423811_._3_._peg_._1294

24. dCTP aminohydrolase (dUMP-forming) (rxn05059_c), EC 3.5.4.30
   2 H2O + dCTP <-> PPi + NH3 + H+ + dUMP  (cytosol)
   Genes: 1423811_._3_._peg_._2006

25. ATP:deoxyuridine 5'-phosphotransferase (rxn01518_c), EC 2.7.1.21
   ATP + Deoxyuridine <-> ADP + H+ + dUMP  (cytosol)
   Genes: 1423811_._3_._peg_._313

26. 5,10-Methylenetetrahydrofolate:dUMP C-methyltransferase (rxn01520_c), EC 2.1.1.45
   5-10-Methylenetetrahydrofolate + dUMP -> dTMP + Dihydrofolate  (cytosol)
   Genes: 1423811_._3_._peg_._987

27. ATP:thymidine 5'-phosphotransferase (rxn01143_c), EC 2.7.1.21
   ATP + Thymidine <-> ADP + H+ + dTMP  (cytosol)
   Genes: 1423811_._3_._peg_._313

28. 2'-Deoxyuridine 5'-triphosphate:oxydized-thioredoxin 2'-oxidoreductase (rxn05236_c), EC 1.17.4.2
   UTP + trdrd -> H2O + dUTP + trdox  (cytosol)
   Genes: 1423811_._3_._peg_._1294

29. dUTP nucleotidohydrolase (rxn01519_c), EC 3.6.1.19, 3.6.1.23
   H2O + dUTP -> PPi + 2 H+ + dUMP  (cytosol)
   Genes: 1423811_._3_._peg_._424 or 1423811_._3_._peg_._1796

30. 2'-Deoxyuridine 5'-diphosphate:oxidized-thioredoxin 2'-oxidoreductase (rxn06075_c), EC 1.17.4.1
   UDP + trdrd -> H2O + dUDP + trdox  (cytosol)
   Genes: 1423811_._3_._peg_._834 and 1423811_._3_._peg_._835 and 1423811_._3_._peg_._836

31. Orotidine-5'-phosphate:diphosphate phospho-alpha-D-ribosyl-transferase (rxn01362_c), EC 2.4.2.10
   PRPP + Orotate -> PPi + H+ + Orotidylic acid  (cytosol)
   Genes: 1423811_._3_._peg_._919 or 1423811_._3_._peg_._117

32. orotidine-5'-phosphate carboxy-lyase (UMP-forming) (rxn00710_c), EC 4.1.1.23
   H+ + Orotidylic acid -> CO2 + UMP  (cytosol)
   Genes: 1423811_._3_._peg_._918

33. (S)-Dihydroorotate amidohydrolase (rxn01465_c), EC 3.5.2.3
   H2O + S-Dihydroorotate <-> H+ + N-Carbamoyl-L-aspartate  (cytosol)
   Genes: 1423811_._3_._peg_._917

34. GTP:cytidine 5'-phosphotransferase (rxn00369_c), EC 2.7.1.-, 2.7.1.48
   GTP + Cytidine <-> GDP + CMP + H+  (cytosol)
   Genes: 1423811_._3_._peg_._2135

35. uracil hydro-lyase (adding D-ribose 5-phosphate;pseudouridine-5'-phosphate-forming) (rxn00776_c), EC 3.2.-.-, 4.2.1.70
   Uracil + ribose-5-phosphate -> H2O + Pseudouridine 5'-phosphate  (cytosol)
   Genes: (1423811_._3_._peg_._1799 or 1423811_._3_._peg_._2057) and 1423811_._3_._peg_._977

36. UMP:diphosphate phospho-alpha-D-ribosyltransferase (rxn00711_c), EC 2.4.2.9
   Uracil + PRPP -> PPi + H+ + UMP  (cytosol)
   Genes: 1423811_._3_._peg_._2058 and 1423811_._3_._peg_._309

37. UTP:L-glutamine amido-ligase (ADP-forming) (rxn00412_c), EC 6.3.4.2
   H2O + ATP + L-Glutamine + UTP -> ADP + Phosphate + L-Glutamate + CTP + 2 H+  (cytosol)
   Genes: 1423811_._3_._peg_._1696 or 1423811_._3_._peg_._1315

38. UTP:ammonia ligase(ADP-forming) (rxn00410_c), EC 6.3.4.2
   ATP + NH3 + UTP <-> ADP + Phosphate + CTP + 2 H+  (cytosol)
   Genes: 1423811_._3_._peg_._1696 or 1423811_._3_._peg_._1315

39. hydrogen-carbonate:L-glutamine amido-ligase (ADP-forming, carbamate-phosphorylating) (rxn00414_c), EC 6.3.5.5
   H2O + 2 ATP + L-Glutamine + H2CO3 -> 2 ADP + Phosphate + L-Glutamate + 2 H+ + Carbamoylphosphate  (cytosol)
   Genes: (1423811_._3_._peg_._1961 or 1423811_._3_._peg_._2059) and 1423811_._3_._peg_._1962

40. Carbamoyl-phosphate:L-aspartate carbamoyltransferase (rxn01018_c), EC 2.1.3.2
   L-Aspartate + Carbamoylphosphate -> Phosphate + H+ + N-Carbamoyl-L-aspartate  (cytosol)
   Genes: 1423811_._3_._peg_._916

41. ATP:cytidine 5'-phosphotransferase (rxn00365_c), EC 2.7.1.-, 2.7.1.213, 2.7.1.48
   ATP + Cytidine <-> ADP + CMP + H+  (cytosol)
   Genes: 1423811_._3_._peg_._2135

42. UTP:cytidine 5'-phosphotransferase (rxn00368_c), EC 2.7.1.48
   UTP + Cytidine <-> UDP + CMP + H+  (cytosol)
   Genes: 1423811_._3_._peg_._2135

43. Deoxycytidine aminohydrolase (rxn01800_c), EC 3.5.4.14, 3.5.4.5
   H2O + H+ + Deoxycytidine -> NH3 + Deoxyuridine  (cytosol)
   Genes: 1423811_._3_._peg_._2006 or 1423811_._3_._peg_._79

44. Cytidine aminohydrolase (rxn01368_c), EC 3.5.4.5
   H2O + H+ + Cytidine -> NH3 + Uridine  (cytosol)
   Genes: 1423811_._3_._peg_._2006 or 1423811_._3_._peg_._79